Oxidative Phosphorylation in Oceanithermus profundus DSM 14977
Subsystem of KBase model GCF_000183745.1, a genome-scale metabolic model of Oceanithermus profundus DSM 14977. It holds 16 reactions and 24 genes.
The model file names no subsystems; reactions are grouped by the subsystem or pathway that their identifiers have in BiGG, VMH, KEGG or MetaCyc, so a group may be only a fragment of its pathway.

- NADPH + H+ + Ubiquinone-8 -> NADP + Ubiquinol-8 in the cytosol. quinone reductase (EC 1.6.5.2, 1.6.99.6), encoded by OCEPR_RS03330.
- FADH2 + Ubiquinone-8 -> FAD + H+ + Ubiquinol-8 in the cytosol. succinate dehyrdogenase, encoded by (OCEPR_RS07625 and OCEPR_RS07630) or OCEPR_RS07615 or OCEPR_RS07620.
- NADH + H+ + 2-Demethylmenaquinone 8 -> NAD + 2-Demethylmenaquinol 8 in the cytosol. quinone reductase (EC 1.6.5.2, 1.6.5.3), encoded by OCEPR_RS10340.
- NADH [cytosol] + 3.8 H+ [cytosol] + 2-Demethylmenaquinone 8 [cytosol] <-> NAD [cytosol] + 2.8 H+ [extracellular space] + 2-Demethylmenaquinol 8 [cytosol]. NADH dehydrogenase (demethylmenaquinone-8 & 2.8 protons) (EC 1.6.5.3), encoded by OCEPR_RS03810 or OCEPR_RS03330.
- NADH [cytosol] + NADP [cytosol] + 2 H+ [extracellular space] <-> NAD [cytosol] + NADPH [cytosol] + 2 H+ [cytosol]. NAD(P) transhydrogenase (EC 1.6.1.1), encoded by OCEPR_RS09150 and OCEPR_RS09145 and OCEPR_RS09155.
- NADPH + H+ + 2-Demethylmenaquinone 8 -> NADP + 2-Demethylmenaquinol 8 in the cytosol. quinone reductase (EC 1.6.5.2, 1.6.99.6), encoded by OCEPR_RS03330.
- Formate [cytosol] + 3 H+ [cytosol] + Ubiquinone-8 [cytosol] -> CO2 [cytosol] + 2 H+ [extracellular space] + Ubiquinol-8 [cytosol]. formate dehydrogenase (quinone-8: 2 protons) (EC 1.2.2.1), encoded by OCEPR_RS05530 and OCEPR_RS05525.
- H+ [cytosol] + (CH3)3NO [cytosol] + 2-Demethylmenaquinol 8 [extracellular space] <-> H2O [cytosol] + (CH3)3N [cytosol] + 2-Demethylmenaquinone 8 [extracellular space]. Trimethylamine N-oxide reductase (demethylmenaquinol 8), encoded by OCEPR_RS10945 or OCEPR_RS12370.
- H+ [cytosol] + (CH3)3NO [cytosol] + Menaquinol 8 [extracellular space] <-> H2O [cytosol] + (CH3)3N [cytosol] + Menaquinone 8 [extracellular space]. Trimethylamine N-oxide reductase (menaquinol 8), encoded by OCEPR_RS10945 or OCEPR_RS12370.
- 2 H+ [cytosol] + Nitrate [cytosol] + Ubiquinol-8 [cytosol] -> H2O [cytosol] + 2 H+ [extracellular space] + Nitrite [cytosol] + Ubiquinone-8 [cytosol]. Nitrate reductase (Ubiquinol-8) (EC 1.7.99.4), encoded by (OCEPR_RS07185 and OCEPR_RS07180 and OCEPR_RS07195) or OCEPR_RS02915 or (OCEPR_RS02920 and OCEPR_RS12200 and OCEPR_RS02925).
- 2 H+ [cytosol] + Nitrate [cytosol] + Menaquinol 8 [cytosol] <-> H2O [cytosol] + 2 H+ [extracellular space] + Nitrite [cytosol] + Menaquinone 8 [cytosol]. Nitrate reductase (Menaquinol-8), encoded by (OCEPR_RS07185 and OCEPR_RS07180 and OCEPR_RS07195) or OCEPR_RS02915.
- NADH + H+ + Menaquinone 8 -> NAD + Menaquinol 8 in the cytosol. NADH dehydrogenase (menaquinone-8 & 0 protons) (EC 1.6.5.3), encoded by OCEPR_RS10340.
- 0.5 O2 [cytosol] + 2 H+ [cytosol] + Menaquinol 8 [cytosol] -> H2O [cytosol] + 2 H+ [extracellular space] + Menaquinone 8 [cytosol]. cytochrome oxidase bd (menaquinol-8: 2 protons), encoded by OCEPR_RS00480 or OCEPR_RS00475 or OCEPR_RS07615.
- NADH [cytosol] + 3 H+ [cytosol] + Menaquinone 8 [cytosol] -> NAD [cytosol] + 2 H+ [extracellular space] + Menaquinol 8 [cytosol]. NADH dehydrogenase (menaquinone-8 & 2 protons) (EC 1.6.5.3), encoded by OCEPR_RS03810 or OCEPR_RS03330.
- NADPH + H+ + Menaquinone 8 -> NADP + Menaquinol 8 in the cytosol. NADPH Quinone Reductase (Menaquinone-8) (EC 1.6.99.6), encoded by OCEPR_RS03330.
- Glycerol-3-phosphate + Menaquinone 8 -> Glycerone-phosphate + Menaquinol 8 in the cytosol. glycerol-3-phosphate dehydrogenase (menaquinone-8) (EC 1.1.99.5), encoded by OCEPR_RS09100.